# Carbon metabolism - Hyphomicrobium sp. 1Nfss2.1
KEGG pathway hyph01200
Organism: Hyphomicrobium sp. 1Nfss2.1 (Prokaryotes > Bacteria > Alphaproteobacteria > Hyphomicrobium)
Derived from the reference map by orthology, which does not show that the pathway is active here.
Only part of this genome's gene assignments is listed here.
Class: Pathway map

Carbon metabolism is the most basic aspect of life. This map presents an overall view of central carbon metabolism, where the number of carbons is shown for each compound denoted by a circle, excluding a cofactor (CoA, CoM, THF, or THMPT) that is replaced by an asterisk. The map contains carbon utilization pathways of glycolysis (map00010), pentose phosphate pathway (map00030), and citrate cycle (map00020), and six known carbon fixation pathways (map00710 and map00720) as well as some pathways of methane metabolism (map00680). The six carbon fixation pathways are: (1) reductive pentose phosphate cycle (Calvin cycle) in plants and cyanobacteria that perform oxygenic photosynthesis, (2) reductive citrate cycle in photosynthetic green sulfur bacteria and some chemolithoautotrophs, (3) 3-hydroxypropionate bi-cycle in photosynthetic green nonsulfur bacteria, two variants of 4-hydroxybutyrate pathways in Crenarchaeota called (4) hydroxypropionate-hydroxybutyrate cycle and (5) dicarboxylate-hydroxybutyrate cycle, and (6) reductive acetyl-CoA pathway in methanogenic bacteria.

Glycolysis (Embden-Meyerhof pathway), glucose => pyruvate (module M00001, partly present):
(1) alpha-D-Glucose => alpha-D-Glucose 6-phosphate. ATP + alpha-D-Glucose <=> ADP + alpha-D-Glucose 6-phosphate (R01786, EC 2.7.1.2). Catalysed by glucokinase: glk (HNF_0579).
(2) alpha-D-Glucose 6-phosphate <=> D-Fructose 6-phosphate. Reaction R13199.
(3) D-Fructose 6-phosphate => D-Fructose 1,6-bisphosphate. Reaction R00756 or R05805.
(4) D-Fructose 1,6-bisphosphate <=> Glycerone phosphate + D-Glyceraldehyde 3-phosphate (R01068, EC 4.1.2.13). Catalysed by fructose-bisphosphate aldolase, class I: HNF_3589.
(5) Glycerone phosphate <=> D-Glyceraldehyde 3-phosphate. D-Glyceraldehyde 3-phosphate <=> Glycerone phosphate (R01015, EC 5.3.1.1). Catalysed by triosephosphate isomerase (TIM): tpiA (HNF_0762).
(6) D-Glyceraldehyde 3-phosphate <=> 3-Phospho-D-glyceroyl phosphate. D-Glyceraldehyde 3-phosphate + Orthophosphate + NAD+ <=> 3-Phospho-D-glyceroyl phosphate + NADH + H+ (R01061, EC 1.2.1.12). Catalysed by glyceraldehyde 3-phosphate dehydrogenase (phosphorylating): gap (HNF_3654).
(7) 3-Phospho-D-glyceroyl phosphate <=> 3-Phospho-D-glycerate. ATP + 3-Phospho-D-glycerate <=> ADP + 3-Phospho-D-glyceroyl phosphate (R01512, EC 2.7.2.3). Catalysed by phosphoglycerate kinase: pgk (HNF_0750).
(8) 3-Phospho-D-glycerate <=> 2-Phospho-D-glycerate. 2-Phospho-D-glycerate <=> 3-Phospho-D-glycerate (R01518, EC 5.4.2.11). Catalysed by 2,3-bisphosphoglycerate-dependent phosphoglycerate mutase: gpmA (HNF_2516).
(9) 2-Phospho-D-glycerate <=> Phosphoenolpyruvate. Reaction R00658.
(10) Phosphoenolpyruvate => Pyruvate. ATP + Pyruvate <=> ADP + Phosphoenolpyruvate (R00200, EC 2.7.1.40). Catalysed by pyruvate kinase: pyk (HNF_2018).

Propanoyl-CoA metabolism, propanoyl-CoA => succinyl-CoA (module M00741, partly present):
(1) Propanoyl-CoA => (S)-Methylmalonyl-CoA. ATP + Propanoyl-CoA + HCO3- <=> ADP + Orthophosphate + (S)-Methylmalonyl-CoA (R01859, EC 6.4.1.3). Catalysed by propionyl-CoA carboxylase alpha subunit: pccA (HNF_0284); propionyl-CoA carboxylase beta subunit: pccB (HNF_0277).
(2) (S)-Methylmalonyl-CoA => (R)-Methylmalonyl-CoA. Reaction R02765.
(3) (R)-Methylmalonyl-CoA <=> Succinyl-CoA (R00833, EC 5.4.99.2). Catalysed by methylmalonyl-CoA mutase: mutA (HNF_1563), scpA (HNF_3720).

Further reactions:
* Acetyl-CoA => Malonyl-CoA. ATP + Acetyl-CoA + HCO3- <=> ADP + Orthophosphate + Malonyl-CoA (R00742, EC 6.4.1.2). Catalysed by acetyl-CoA carboxylase, biotin carboxylase subunit: accC (HNF_3320); acetyl-CoA carboxylase carboxyl transferase subunit beta: HNF_1943.
* 3-Hydroxypropionyl-CoA => Propenoyl-CoA. 3-Hydroxypropionyl-CoA <=> Propenoyl-CoA + H2O (R03045, EC 4.2.1.17). Catalysed by 3-hydroxyacyl-CoA dehydrogenase / enoyl-CoA hydratase / 3-hydroxybutyryl-CoA epimerase: fadB (HNF_0109).
* Succinate <=> Fumarate. Quinone + Succinate <=> Hydroquinone + Fumarate (R02164, EC 1.3.5.1). Catalysed by succinate dehydrogenase iron-sulfur subunit: sdhB (HNF_2417).
* Fumarate <=> (S)-Malate. (S)-Malate <=> Fumarate + H2O (R01082, EC 4.2.1.2). Catalysed by fumarate hydratase, class II: fumC (HNF_1935).
* L-Malyl-CoA <=> Acetyl-CoA + Glyoxylate (R00473, EC 4.1.3.24). Catalysed by malyl-CoA/(S)-citramalyl-CoA lyase: mclA (HNF_0550), mcl (HNF_2812).
* Propanoyl-CoA <=> L-erythro-3-Methylmalyl-CoA. Propanoyl-CoA + Glyoxylate <=> L-erythro-3-Methylmalyl-CoA (R00934, EC 4.1.3.24). Catalysed by malyl-CoA/(S)-citramalyl-CoA lyase: mclA, mcl.
* L-erythro-3-Methylmalyl-CoA <=> 2-Methylfumaryl-CoA. L-erythro-3-Methylmalyl-CoA <=> 2-Methylfumaryl-CoA + H2O (R05076, EC 4.2.1.148). Catalysed by 2-methylfumaryl-CoA hydratase: mch (HNF_2429).
* (3S)-Citramalyl-CoA <=> Acetyl-CoA + Pyruvate (R00237, EC 4.1.3.25). Catalysed by malyl-CoA/(S)-citramalyl-CoA lyase: mclA, mcl.
* Crotonoyl-CoA <=> (S)-3-Hydroxybutanoyl-CoA. (S)-3-Hydroxybutanoyl-CoA <=> Crotonoyl-CoA + H2O (R03026, EC 4.2.1.17). Catalysed by 3-hydroxyacyl-CoA dehydrogenase / enoyl-CoA hydratase / 3-hydroxybutyryl-CoA epimerase: fadB.
* (S)-3-Hydroxybutanoyl-CoA <=> Acetoacetyl-CoA. (S)-3-Hydroxybutanoyl-CoA + NAD+ <=> Acetoacetyl-CoA + NADH + H+ (R01975, EC 1.1.1.35). Catalysed by 3-hydroxyacyl-CoA dehydrogenase / enoyl-CoA hydratase / 3-hydroxybutyryl-CoA epimerase: fadB.
* Succinate <=> Succinyl-CoA. ATP + Succinate + CoA <=> ADP + Orthophosphate + Succinyl-CoA (R00405, EC 6.2.1.5). Catalysed by succinyl-CoA synthetase alpha subunit: sucD (HNF_2407); succinyl-CoA synthetase beta subunit: sucC (HNF_2409).
* (2R)-Ethylmalonyl-CoA <=> (2S)-Methylsuccinyl-CoA (R09292, EC 5.4.99.63). Catalysed by ethylmalonyl-CoA mutase: ecm (HNF_2948).
* D-Erythrose 4-phosphate + Glycerone phosphate => Sedoheptulose 1,7-bisphosphate. Sedoheptulose 1,7-bisphosphate <=> Glycerone phosphate + D-Erythrose 4-phosphate (R01829, EC 4.1.2.13). Catalysed by fructose-bisphosphate aldolase, class I: HNF_3589.
* D-Ribose 5-phosphate <=> D-Ribulose 5-phosphate (R01056, EC 5.3.1.6). Catalysed by ribose 5-phosphate isomerase A: rpiA (HNF_0075).
* Pyruvate => Phosphoenolpyruvate. ATP + Pyruvate + Orthophosphate <=> AMP + Phosphoenolpyruvate + Diphosphate (R00206, EC 2.7.9.1). Catalysed by pyruvate, orthophosphate dikinase: ppdK (HNF_0046).
* 2-Oxoglutarate <=> Isocitrate. Isocitrate + NADP+ <=> 2-Oxoglutarate + CO2 + NADPH + H+ (R00267, EC 1.1.1.42). Catalysed by isocitrate dehydrogenase: icd (HNF_0707).
* Glyoxylate + L-Glutamate => 2-Oxoglutarate + Glycine. Glycine + 2-Oxoglutarate <=> Glyoxylate + L-Glutamate (R00372, EC 2.6.1.44). Catalysed by alanine-glyoxylate transaminase / serine-glyoxylate transaminase / serine-pyruvate transaminase: sgaA (HNF_1898), sgaA (HNF_2813).
* Glyoxylate => Glycine. L-Alanine + Glyoxylate <=> Pyruvate + Glycine (R00369, EC 2.6.1.44). Catalysed by alanine-glyoxylate transaminase / serine-glyoxylate transaminase / serine-pyruvate transaminase: sgaA.
* L-Serine + Glyoxylate <=> Hydroxypyruvate + Glycine (R00588, EC 2.6.1.45). Catalysed by alanine-glyoxylate transaminase / serine-glyoxylate transaminase / serine-pyruvate transaminase: sgaA.
* Glycine => Ammonia. Glycine + Tetrahydrofolate + NAD+ <=> 5,10-Methylenetetrahydrofolate + Ammonia + CO2 + NADH + H+ (R01221, EC 1.4.1.27). Catalysed by dihydrolipoyl dehydrogenase: lpdA (HNF_0336), lpd (HNF_0613), HNF_1061, lpd (HNF_2403).
* (S)-Malate => L-Malyl-CoA. ATP + (S)-Malate + CoA <=> ADP + Orthophosphate + L-Malyl-CoA (R01256, EC 6.2.1.9). Catalysed by malate-CoA ligase subunit alpha: sucD (HNF_2810); malate-CoA ligase subunit beta: sucC (HNF_2811).
* CO2 <=> Formylmethanofuran. Formylmethanofuran + 2 Oxidized ferredoxin + H2O <=> Methanofuran + 2 Reduced ferredoxin + CO2 + 2 H+ (R03015, EC 1.2.7.12). Catalysed by formylmethanofuran dehydrogenase subunit C: fhcC (HNF_3946).
* Formylmethanofuran => 5-Formyl-5,6,7,8-tetrahydromethanopterin. Formylmethanofuran + 5,6,7,8-Tetrahydromethanopterin <=> Methanofuran + 5-Formyl-5,6,7,8-tetrahydromethanopterin (R03390, EC 2.3.1.101). Catalysed by formylmethanofuran--tetrahydromethanopterin N-formyltransferase: ffsA (HNF_3947).
* 5-Formyl-5,6,7,8-tetrahydromethanopterin <=> 5,10-Methenyltetrahydromethanopterin. 5,10-Methenyltetrahydromethanopterin + H2O <=> 5-Formyl-5,6,7,8-tetrahydromethanopterin + H+ (R03464, EC 3.5.4.27). Catalysed by methenyltetrahydromethanopterin cyclohydrolase: mch (HNF_3981).
* Acetate => Acetyl-CoA. ATP + Acetate + CoA <=> AMP + Diphosphate + Acetyl-CoA (R00235, EC 6.2.1.1). Catalysed by acetyl-CoA synthetase: acs (HNF_2313).
* CO2 => Formate. Formate + NADP+ <=> CO2 + NADPH + H+ (R00134, EC 1.17.1.10). Catalysed by formate dehydrogenase (NADP+) alpha subunit: fdhA (HNF_3189).
* Formate + Tetrahydrofolate => 10-Formyltetrahydrofolate. Tetrahydrofolate + Formate + ATP <=> ADP + Orthophosphate + 10-Formyltetrahydrofolate (R00943, EC 6.3.4.3). Catalysed by formate--tetrahydrofolate ligase: fhs (HNF_0022), fhs (HNF_2819).
* 10-Formyltetrahydrofolate => 5,10-Methenyltetrahydrofolate. 5,10-Methenyltetrahydrofolate + H2O <=> 10-Formyltetrahydrofolate + H+ (R01655, EC 3.5.4.9). Catalysed by methylenetetrahydrofolate dehydrogenase (NADP+) / methenyltetrahydrofolate cyclohydrolase: folD (HNF_0021), folD (HNF_2776).
* 5,10-Methenyltetrahydrofolate => 5,10-Methylenetetrahydrofolate. 5,10-Methylenetetrahydrofolate + NADP+ <=> 5,10-Methenyltetrahydrofolate + NADPH (R01220, EC 1.5.1.5). Catalysed by methylenetetrahydrofolate dehydrogenase (NADP+) / methenyltetrahydrofolate cyclohydrolase: folD.
* Dihydrolipoylprotein => Lipoylprotein. Dihydrolipoylprotein + NAD+ <=> Lipoylprotein + NADH + H+ (R03815, EC 1.8.1.4). Catalysed by dihydrolipoyl dehydrogenase: lpdA, lpd, HNF_1061.
* 3-Phosphonooxypyruvate => O-Phospho-L-serine. O-Phospho-L-serine + 2-Oxoglutarate <=> 3-Phosphonooxypyruvate + L-Glutamate (R04173, EC 2.6.1.52). Catalysed by phosphoserine aminotransferase: serC (HNF_3698), serC (HNF_3851).
* O-Acetyl-L-serine + Hydrogen sulfide => L-Cysteine. O-Acetyl-L-serine + Hydrogen sulfide <=> L-Cysteine + Acetate (R00897, EC 2.5.1.47). Catalysed by cysteine synthase: HNF_0839, cysK (HNF_2219).
* Methanol => Formaldehyde. Methanol + 2 Ferricytochrome cL <=> Formaldehyde + 2 Ferrocytochrome cL + 2 H+ (R01146, EC 1.1.2.7). Catalysed by methanol dehydrogenase (cytochrome c) subunit 1: moxF (HNF_2061); methanol dehydrogenase (cytochrome c) subunit 2: moxI (HNF_2058).
* D-Ribose 5-phosphate <=> 5-Phospho-alpha-D-ribose 1-diphosphate. ATP + D-Ribose 5-phosphate <=> AMP + 5-Phospho-alpha-D-ribose 1-diphosphate (R01049, EC 2.7.6.1). Catalysed by ribose-phosphate pyrophosphokinase: prs (HNF_1501).
* Pyruvate => Acetyl-CoA. Pyruvate + CoA + NAD+ <=> Acetyl-CoA + CO2 + NADH + H+ (R00209, EC 1.2.1.104). Catalysed by pyruvate dehydrogenase E1 component subunit beta: pdhB (HNF_0330); pyruvate dehydrogenase E1 component: aceE (HNF_0611); dihydrolipoyl dehydrogenase: lpdA, lpd, HNF_1061; pyruvate dehydrogenase E2 component (dihydrolipoyllysine-residue acetyltransferase): pdhC (HNF_0332), pdhB (HNF_0612).
* 2-Oxoglutarate => Succinyl-CoA. 2-Oxoglutarate + CoA + NAD+ <=> Succinyl-CoA + CO2 + NADH + H+ (R08549, EC 1.2.1.105). Catalysed by 2-oxoglutarate dehydrogenase E1 component: sucA (HNF_2406); dihydrolipoyl dehydrogenase: lpdA, lpd, HNF_1061; 2-oxoglutarate dehydrogenase E2 component (dihydrolipoamide succinyltransferase): sucB (HNF_2405).
* L-Serine => Ammonia + Pyruvate. L-Serine <=> Pyruvate + Ammonia (R00220, EC 4.3.1.19). Catalysed by threonine dehydratase: ilvA (HNF_1281).
* Formylmethanofuran => Formate. Formylmethanofuran + H2O <=> Formate + Methanofuran (R08060, EC 1.2.7.12). Catalysed by formylmethanofuran dehydrogenase subunit C: fhcC.

Modules complete in this genome:
* Citrate cycle, first carbon oxidation, oxaloacetate => 2-oxoglutarate (M00010)
* Citrate cycle, second carbon oxidation, 2-oxoglutarate => oxaloacetate (M00011)
* PRPP biosynthesis, ribose-5P => PRPP (M00005)
* Pentose phosphate pathway, non-oxidative phase, fructose-6P => ribose-5P (M00007)
* Pyruvate oxidation, pyruvate => acetyl-CoA (M00307)
